GCA_003697165.2 (dienerlab/2026_strain_course): Reactions with no subsystem (part 3 of 3)
Organism: an organism or community that the file does not name
347 reactions and 368 genes.

237. LPS heptose kinase I (LPS core synthesis)
   ATP + heptosyl-heptosyl-kdo2-lipidA -> H+ + ADP + phospho-heptosyl-heptosyl-kdo2-lipidA  (cytosol)

238. heptosyltransferase III (LPS core synthesis)
   ADP-L-glycero-D-manno-heptose + phospho-heptosyl-heptosyl-kdo2-lipidA <-> ADP + heptosyl-phospho-heptosyl-heptosyl-kdo2-lipidA  (cytosol)

239. LPS heptose kinase II (LPS core synthesis)
   ATP + heptosyl-phospho-heptosyl-heptosyl-kdo2-lipidA -> H+ + ADP + phospho-heptosyl-phospho-heptosyl-heptosyl-kdo2-lipidA  (cytosol)

240. 3-deoxy-D-manno-octulosonic acid transferase III (LPS core biosynthesis)
   CMP-KDO + phospho-heptosyl-phospho-heptosyl-heptosyl-kdo2-lipidA -> H+ + CMP + kdo-phospho-heptosyl-phospho-heptosyl-heptosyl-kdo2-lipidA  (cytosol)

241. rhamnosyltransferase I (LPS core biosynthesis)
   4 H+ + dTDP-rhamnose + kdo-phospho-heptosyl-phospho-heptosyl-heptosyl-kdo2-lipidA -> dTDP + inner core oligosaccharide lipid A  (cytosol)

242. glucosyltransferase I (LPS core synthesis)
   UDP-glucose + inner core oligosaccharide lipid A -> 4 H+ + UDP + glucosyl-inner core oligosaccharide lipid A  (cytosol)

243. galactosyltransferase I (LPS core synthesis)
   UDP-glucose + glucosyl-inner core oligosaccharide lipid A <-> UDP + galactosyl-glucosyl-inner core oligosaccharide lipid A  (cytosol)

244. glucosyltransferase II (LPS core synthesis)
   UDP-glucose + galactosyl-glucosyl-inner core oligosaccharide lipid A <-> UDP + glucosyl-galactosyl-glucosyl-inner core oligosaccharide lipid A  (cytosol)

245. glucosyltransferase III (LPS core synthesis)
   UDP-glucose + glucosyl-galactosyl-glucosyl-inner core oligosaccharide lipid A <-> UDP + glucosyl-glucosyl-galactosyl-glucosyl-inner core oligosaccharide lipid A  (cytosol)

246. heptosyltransferase IV (LPS core synthesis)
   ADP-L-glycero-D-manno-heptose + glucosyl-glucosyl-galactosyl-glucosyl-inner core oligosaccharide lipid A <-> ADP + core oligosaccharide lipid A  (cytosol)

247. heptosyltransferase I (LPS core synthesis), EC 2.4.-.-
   ADP-L-glycero-D-manno-heptose + kdo2-lipid a -> ADP + heptosyl-kdo2-lipidA  (cytosol)

248. S-adenosylmethionine permease SAM3
   H+ [extracellular space] + S-Adenosyl-L-methionine [extracellular space] <-> H+ [cytosol] + S-Adenosyl-L-methionine [cytosol]

249. uridine transport in via sodium symport
   Na+ [extracellular space] + Uridine [extracellular space] <-> Uridine [cytosol] + Na+ [cytosol]

250. N-Acetyl-D-Galactosamine transport in via proton symport
   H+ [extracellular space] + N-Acetyl-D-chondrosamine [extracellular space] <-> H+ [cytosol] + N-Acetyl-D-chondrosamine [cytosol]

251. cytochrome c oxidase Complex IV, EC 7.1.1.9
   8 H+ [cytosol] + O2 [cytosol] + 4 Cytochrome c2+ [cytosol] -> 2 H2O [cytosol] + 4 Cytochrome c3+ [cytosol] + 4 H+ [extracellular space]

252. folate ABC transporter
   H2O [cytosol] + ATP [cytosol] + Folate [extracellular space] -> Phosphate [cytosol] + H+ [cytosol] + ADP [cytosol] + Folate [cytosol]

253. (S)-dihydroorotate:NAD+ oxidoreductase, EC 1.3.1.14
   NAD + S-Dihydroorotate -> H+ + NADH + Orotate  (cytosol)
   KEGG R01869; MetaNetX MNXR97424

254. isobutyryl-CoA dehydrogenase, EC 1.3.8.5
   H+ + FAD + Isobutyryl-CoA <-> FADH2 + Methacrylyl-CoA  (cytosol)
   MetaNetX MNXR95319

255. AMP,sulfite:thioredoxin-disulfide oxidoreductase(adenosine-5'-phosphosulfate-forming), EC 1.8.4.10
   APS + trdrd -> H+ + AMP + Sulfite + trdox  (cytosol)
   KEGG R07176; MetaNetX MNXR95901

256. N,N,N-trimethylamine,NADPH:oxygen oxidoreductase (N-oxide-forming), EC 1.14.13.8
   O2 + NADH + (CH3)3N -> H2O + NAD + (CH3)3NO  (cytosol)

257. Trimethylamine N-oxide transport via diffusion (extracellular to periplasm)
   (CH3)3NO [cytosol] <-> (CH3)3NO [extracellular space]

258. Hydrogen:NAD+ oxidoreductase, EC 1.12.1.2
   NAD + H2 <-> H+ + NADH  (cytosol)
   KEGG R00700; MetaNetX MNXR101899

259. Branched-chain acyl-CoA dehydrogenase, EC 1.3.8.5
   H+ + FAD + 2-Methylbutyryl-CoA <-> FADH2 + Tiglyl-CoA  (cytosol)

260. 3-hydroxy-2-methylbutyryl-CoA-dehydrogenase, EC 1.1.1.178
   NAD + 3-Hydroxy-2-methyl-butyryl-CoA <-> 2 H+ + NADH + 2-Methylacetoacetyl-CoA  (cytosol)

261. formate transport in via proton symport
   H+ [extracellular space] + Formate [extracellular space] <-> H+ [cytosol] + Formate [cytosol]

262. Transport of N-acetylglucosamine, extracellular
   H+ [extracellular space] + N-Acetyl-D-glucosamine [extracellular space] <-> H+ [cytosol] + N-Acetyl-D-glucosamine [cytosol]

263. ascorbate transport in via proton symport
   H+ [extracellular space] + L-Ascorbate [extracellular space] <-> H+ [cytosol] + L-Ascorbate [cytosol]
   MetaNetX MNXR123941

264. Oxalate transport via proton symport
   2 H+ [extracellular space] + Oxalate [extracellular space] <-> 2 H+ [cytosol] + Oxalate [cytosol]

265. L-Arabitol transport via proton symport
   H+ [extracellular space] + L-Lyxitol [extracellular space] <-> H+ [cytosol] + L-Lyxitol [cytosol]

266. Adonitol transport in via proton symport
   H+ [extracellular space] + Ribitol [extracellular space] <-> H+ [cytosol] + Ribitol [cytosol]

267. Ribitol:NAD+ 2-oxidoreductase, EC 1.1.1.56
   NAD + Ribitol <-> H+ + NADH + D-Ribulose  (cytosol)
   KEGG R01895; MetaNetX MNXR103437

268. NAD transport, nuclear through pores
   NAD [extracellular space] <-> NAD [cytosol]
   MetaNetX MNXR101900

269. trehalose transport in via proton symporter
   TRHL [extracellular space] + H+ [extracellular space] <-> H+ [cytosol] + TRHL [cytosol]

270. 3-(indol-3-yl)pyruvate carboxy-lyase [(2-indol-3-yl)acetaldehyde-forming], EC 4.1.1.43
   H+ + Indolepyruvate -> CO2 + Indoleacetaldehyde  (cytosol)
   KEGG R01974; MetaNetX MNXR100837

271. TRANS-RXNAVI-26716.ce
   GTP [cytosol] + H+ [extracellular space] -> H+ [cytosol] + GTP [extracellular space]

272. Heme transport via ABC system
   H2O [cytosol] + ATP [cytosol] + Heme [extracellular space] -> Phosphate [cytosol] + H+ [cytosol] + ADP [cytosol] + Heme [cytosol]
   Genes: CP033092_2_157 or CP033092_2_2481 or CP033092_2_3032

273. heme-transporting ATPase, EC 3.6.3.41
   H2O [cytosol] + ATP [cytosol] + Heme [cytosol] -> Phosphate [cytosol] + H+ [cytosol] + ADP [cytosol] + Heme [extracellular space]
   Genes: CP033092_2_157 or CP033092_2_2481 or CP033092_2_3032

274. zinc transport via ABC system, EC 3.A.1.15.-, 7.2.2.s
   H2O [cytosol] + ATP [cytosol] + Zn2+ [extracellular space] -> Phosphate [cytosol] + H+ [cytosol] + ADP [cytosol] + Zn2+ [cytosol]
   Genes: CP033092_2_246 or CP033092_2_3314 or CP033092_2_539
   MetaNetX MNXR105281

275. Zn2+-exporting ATPase, EC 3.6.3.5, 7.2.2.j
   H2O [cytosol] + ATP [cytosol] + Zn2+ [cytosol] -> Phosphate [cytosol] + H+ [cytosol] + ADP [cytosol] + Zn2+ [extracellular space]
   Genes: CP033092_2_246 or CP033092_2_3314 or CP033092_2_539
   MetaNetX MNXR105277

276. zinc (Zn+2) transport out via proton antiport (periplasm)
   Zn2+ [cytosol] + 2 H+ [extracellular space] <-> 2 H+ [cytosol] + Zn2+ [extracellular space]
   Genes: CP033092_2_1344 or CP033092_2_1404 or CP033092_2_1682 or CP033092_2_1805 or CP033092_2_1806 or CP033092_2_1925 or CP033092_2_2488 or CP033092_2_3259 or CP033092_2_452
   MetaNetX MNXR105278

277. ATP phosphohydrolase (polar-amino-acid-importing), EC 3.6.3.21
   H2O [cytosol] + ATP [cytosol] + L-Lysine [extracellular space] -> Phosphate [cytosol] + H+ [cytosol] + ADP [cytosol] + L-Lysine [cytosol]
   Genes: CP033092_2_1531 or CP033092_2_1532 or CP033092_2_1533 or CP033092_2_1534 or CP033092_2_1535 or CP033092_2_1983 or CP033092_2_2998 or CP033092_2_3052 or CP033092_2_3188 or CP033092_2_446
   MetaNetX MNXR101265

278. L-lysine transport out via proton antiport reversible
   L-Lysine [cytosol] + H+ [extracellular space] -> H+ [cytosol] + L-Lysine [extracellular space]
   Genes: CP033092_2_1140 or CP033092_2_1682 or CP033092_2_2279 or CP033092_2_2385 or CP033092_2_2988 or CP033092_2_3258 or CP033092_2_3398 or CP033092_2_3660 or CP033092_2_3976 or CP033092_2_4061 or CP033092_2_4063 or CP033092_2_4506

279. Lysine transporter
   L-Lysine [extracellular space] + H+ [extracellular space] <-> H+ [cytosol] + L-Lysine [cytosol]
   Genes: CP033092_2_1140 or CP033092_2_1682 or CP033092_2_2279 or CP033092_2_2385 or CP033092_2_2988 or CP033092_2_3258 or CP033092_2_3398 or CP033092_2_3660 or CP033092_2_3976 or CP033092_2_4061 or CP033092_2_4063 or CP033092_2_4506
   MetaNetX MNXR101266

280. ATP phosphohydrolase (polar-amino-acid-importing), EC 3.6.3.21, 3.A.1.3.-
   H2O [cytosol] + ATP [cytosol] + L-Arginine [extracellular space] -> Phosphate [cytosol] + H+ [cytosol] + ADP [cytosol] + L-Arginine [cytosol]
   Genes: CP033092_2_1531 or CP033092_2_1532 or CP033092_2_1533 or CP033092_2_1534 or CP033092_2_1535 or CP033092_2_1983 or CP033092_2_2998 or CP033092_2_3052 or CP033092_2_3188 or CP033092_2_446
   MetaNetX MNXR95952

281. Arginine symporter
   L-Arginine [extracellular space] + H+ [extracellular space] <-> H+ [cytosol] + L-Arginine [cytosol]
   Genes: CP033092_2_1140 or CP033092_2_1682 or CP033092_2_2279 or CP033092_2_2385 or CP033092_2_3258 or CP033092_2_3398 or CP033092_2_3660 or CP033092_2_3976 or CP033092_2_4061 or CP033092_2_4063 or CP033092_2_4506

282. L-arginine transport out via proton antiport (cytoplasm to periplasm)
   L-Arginine [cytosol] + H+ [extracellular space] -> H+ [cytosol] + L-Arginine [extracellular space]
   Genes: CP033092_2_1140 or CP033092_2_1682 or CP033092_2_2279 or CP033092_2_2385 or CP033092_2_3258 or CP033092_2_3398 or CP033092_2_3660 or CP033092_2_3976 or CP033092_2_4061 or CP033092_2_4063 or CP033092_2_4506

283. ATP phosphohydrolase (polar-amino-acid-importing), EC 3.6.3.21, 7.4.2.1
   H2O [cytosol] + ATP [cytosol] + L-Glutamine [extracellular space] -> Phosphate [cytosol] + H+ [cytosol] + ADP [cytosol] + L-Glutamine [cytosol]
   Genes: CP033092_2_1535 or CP033092_2_1983 or CP033092_2_3052 or CP033092_2_3185 or CP033092_2_3188 or CP033092_2_446 or CP033092_2_449
   MetaNetX MNXR100258

284. Na+ Glutamine symporter
   L-Glutamine [extracellular space] + Na+ [extracellular space] <-> L-Glutamine [cytosol] + Na+ [cytosol]
   Genes: CP033092_2_2314 or CP033092_2_2813 or CP033092_2_3762

285. L-glutamine reversible transport via proton symport
   L-Glutamine [extracellular space] + H+ [extracellular space] <-> H+ [cytosol] + L-Glutamine [cytosol]
   Genes: CP033092_2_2314 or CP033092_2_2813 or CP033092_2_3762

286. L-glutamine transport in via proton antiport (vacuolar)
   L-Glutamine [cytosol] + H+ [extracellular space] -> H+ [cytosol] + L-Glutamine [extracellular space]
   Genes: CP033092_2_2314 or CP033092_2_2813 or CP033092_2_3762

287. ornithine transport via ABC system, EC 3.6.3.21
   H2O [cytosol] + ATP [cytosol] + Ornithine [extracellular space] -> Phosphate [cytosol] + H+ [cytosol] + ADP [cytosol] + Ornithine [cytosol]
   Genes: CP033092_2_1531 or CP033092_2_1532 or CP033092_2_1533 or CP033092_2_1534 or CP033092_2_1535 or CP033092_2_1983 or CP033092_2_2998 or CP033092_2_3052 or CP033092_2_3188 or CP033092_2_446
   MetaNetX MNXR102222

288. Arginine permease
   Ornithine [extracellular space] + H+ [extracellular space] <-> H+ [cytosol] + Ornithine [cytosol]
   Genes: CP033092_2_2279 or CP033092_2_4061 or CP033092_2_4063

289. ornithine mitochondrial transport via proton antiport
   Ornithine [cytosol] + H+ [extracellular space] -> H+ [cytosol] + Ornithine [extracellular space]
   Genes: CP033092_2_2279 or CP033092_2_4061 or CP033092_2_4063

290. monosaccharide-transporting ATPase, EC 3.6.3.17
   H2O [cytosol] + ATP [cytosol] + D-Ribose [extracellular space] -> Phosphate [cytosol] + H+ [cytosol] + ADP [cytosol] + D-Ribose [cytosol]
   Genes: CP033092_2_1279 or CP033092_2_135 or CP033092_2_1689 or CP033092_2_1997 or CP033092_2_3457 or CP033092_2_3960 or CP033092_2_4171 or CP033092_2_4540 or CP033092_2_4541 or CP033092_2_4542 or CP033092_2_467 or CP033092_2_468
   MetaNetX MNXR104034

291. D-ribose transport out via ABC system, EC 3.A.1.2.-
   H2O [cytosol] + ATP [cytosol] + D-Ribose [cytosol] -> Phosphate [cytosol] + H+ [cytosol] + ADP [cytosol] + D-Ribose [extracellular space]
   Genes: CP033092_2_1279 or CP033092_2_135 or CP033092_2_1689 or CP033092_2_1997 or CP033092_2_3457 or CP033092_2_3960 or CP033092_2_4171 or CP033092_2_4540 or CP033092_2_4541 or CP033092_2_4542 or CP033092_2_467 or CP033092_2_468

292. nonpolar-amino-acid-transporting ATPase, EC 3.6.3.22
   H2O [cytosol] + ATP [cytosol] + L-Leucine [extracellular space] -> Phosphate [cytosol] + H+ [cytosol] + ADP [cytosol] + L-Leucine [cytosol]
   Genes: CP033092_2_261 or CP033092_2_263 or CP033092_2_264 or CP033092_2_265 or CP033092_2_266 or CP033092_2_267
   MetaNetX MNXR101054

293. L-leucine transport in via sodium symport
   L-Leucine [extracellular space] + Na+ [extracellular space] <-> L-Leucine [cytosol] + Na+ [cytosol]
   Genes: CP033092_2_1682 or CP033092_2_2091 or CP033092_2_3258
   MetaNetX MNXR101056

294. Branched chain amino acid:H+ symporter (Leucine)
   L-Leucine [extracellular space] + H+ [extracellular space] <-> H+ [cytosol] + L-Leucine [cytosol]
   Genes: CP033092_2_1682 or CP033092_2_2091 or CP033092_2_3258

295. L-leucine transport in via proton antiport (vacuolar)
   L-Leucine [cytosol] + H+ [extracellular space] -> H+ [cytosol] + L-Leucine [extracellular space]
   Genes: CP033092_2_1682 or CP033092_2_2091 or CP033092_2_3258
   MetaNetX MNXR101058

296. putrescine transport via ABC system, EC 3.6.3.31
   H2O [cytosol] + ATP [cytosol] + Putrescine [extracellular space] -> Phosphate [cytosol] + H+ [cytosol] + ADP [cytosol] + Putrescine [cytosol]
   Genes: CP033092_2_2396 or CP033092_2_2463 or CP033092_2_271 or CP033092_2_2757 or CP033092_2_2758 or CP033092_2_2759 or CP033092_2_2760 or CP033092_2_3007 or CP033092_2_3008 or CP033092_2_4246
   MetaNetX MNXR103338

297. putrescine transport in via proton antiport, irreversible
   Putrescine [cytosol] + H+ [extracellular space] -> H+ [cytosol] + Putrescine [extracellular space]
   Genes: CP033092_2_1866 or CP033092_2_3152 or CP033092_2_4143

298. Transport of putrescine, extracellular
   Putrescine [extracellular space] + H+ [extracellular space] -> H+ [cytosol] + Putrescine [cytosol]
   Genes: CP033092_2_1866 or CP033092_2_3152 or CP033092_2_4143
   MetaNetX MNXR103340

299. ATP phosphohydrolase (polar-amino-acid-importing), EC 3.6.3.21
   H2O [cytosol] + ATP [cytosol] + L-Histidine [extracellular space] -> Phosphate [cytosol] + H+ [cytosol] + ADP [cytosol] + L-Histidine [cytosol]
   Genes: CP033092_2_1123 or CP033092_2_1124 or CP033092_2_1531 or CP033092_2_1532 or CP033092_2_1533 or CP033092_2_1534 or CP033092_2_448 or CP033092_2_449
   MetaNetX MNXR100644

300. HISt2
   L-Histidine [extracellular space] + H+ [extracellular space] <-> H+ [cytosol] + L-Histidine [cytosol]
   Genes: CP033092_2_1140 or CP033092_2_1682 or CP033092_2_2279 or CP033092_2_2369 or CP033092_2_2385 or CP033092_2_3258 or CP033092_2_3398 or CP033092_2_3660 or CP033092_2_3976 or CP033092_2_4061 or CP033092_2_4063 or CP033092_2_4506

301. L-histidine transport in via proton antiport (vacuolar)
   L-Histidine [cytosol] + H+ [extracellular space] -> H+ [cytosol] + L-Histidine [extracellular space]
   Genes: CP033092_2_1140 or CP033092_2_1682 or CP033092_2_2279 or CP033092_2_2369 or CP033092_2_2385 or CP033092_2_3258 or CP033092_2_3398 or CP033092_2_3660 or CP033092_2_3976 or CP033092_2_4061 or CP033092_2_4063 or CP033092_2_4506

302. Cobalt-ABC transport
   H2O [cytosol] + ATP [cytosol] + Co2+ [extracellular space] -> Phosphate [cytosol] + H+ [cytosol] + ADP [cytosol] + Co2+ [cytosol]
   Genes: CP033091_2_24 or CP033092_2_246 or CP033092_2_2945 or CP033092_2_3314 or CP033092_2_3351 or CP033092_2_3352

303. Cobalt (Co+2) ABC transporter (periplasm)
   H2O [cytosol] + ATP [cytosol] + Co2+ [cytosol] -> Phosphate [cytosol] + H+ [cytosol] + ADP [cytosol] + Co2+ [extracellular space]
   Genes: CP033091_2_24 or CP033092_2_246 or CP033092_2_2945 or CP033092_2_3314 or CP033092_2_3351 or CP033092_2_3352

304. cobalt (Co+2) transport out via proton antiport (periplasm)
   Co2+ [cytosol] + 2 H+ [extracellular space] <-> 2 H+ [cytosol] + Co2+ [extracellular space]
   Genes: CP033092_2_1404 or CP033092_2_1682 or CP033092_2_1731 or CP033092_2_1732 or CP033092_2_18 or CP033092_2_3259 or CP033092_2_659

305. ATP phosphohydrolase (polar-amino-acid-importing), EC 3.6.3.21
   H2O [cytosol] + ATP [cytosol] + L-Threonine [extracellular space] -> Phosphate [cytosol] + H+ [cytosol] + ADP [cytosol] + L-Threonine [cytosol]
   Genes: CP033092_2_1535 or CP033092_2_1983 or CP033092_2_263 or CP033092_2_264 or CP033092_2_265 or CP033092_2_266 or CP033092_2_267 or CP033092_2_3052 or CP033092_2_3188 or CP033092_2_446 or CP033092_2_447 or CP033092_2_448 or CP033092_2_449

306. THRt2
   L-Threonine [extracellular space] + H+ [extracellular space] <-> H+ [cytosol] + L-Threonine [cytosol]
   Genes: CP033092_2_1009 or CP033092_2_3048 or CP033092_2_3258 or CP033092_2_3398 or CP033092_2_3660 or CP033092_2_3976 or CP033092_2_4479 or CP033092_2_4506 or CP033092_2_590 or CP033092_2_933
   MetaNetX MNXR104850

307. L-threonine efflux transport via proton antiport (periplasm)
   L-Threonine [cytosol] + H+ [extracellular space] -> H+ [cytosol] + L-Threonine [extracellular space]
   Genes: CP033092_2_1009 or CP033092_2_3048 or CP033092_2_3258 or CP033092_2_3398 or CP033092_2_3660 or CP033092_2_3976 or CP033092_2_4479 or CP033092_2_4506 or CP033092_2_590 or CP033092_2_933
   MetaNetX MNXR104851

308. L-threonine  via sodium symport (periplasm)
   L-Threonine [extracellular space] + Na+ [extracellular space] <-> L-Threonine [cytosol] + Na+ [cytosol]
   Genes: CP033092_2_1009 or CP033092_2_3048 or CP033092_2_3258 or CP033092_2_3398 or CP033092_2_3660 or CP033092_2_3976 or CP033092_2_4479 or CP033092_2_4506 or CP033092_2_590 or CP033092_2_933

309. transport of l-threonine [cytosol-extraorganism](secondary antiport)
   L-Threonine [cytosol] + H+ [extracellular space] <-> H+ [cytosol] + L-Threonine [periplasm]
   Genes: CP033092_2_1009 or CP033092_2_3048 or CP033092_2_3258 or CP033092_2_3398 or CP033092_2_3660 or CP033092_2_3976 or CP033092_2_4479 or CP033092_2_4506 or CP033092_2_590 or CP033092_2_933

310. L-arabinose transport via ABC system
   H2O [cytosol] + ATP [cytosol] + L-Arabinose [extracellular space] -> Phosphate [cytosol] + H+ [cytosol] + ADP [cytosol] + L-Arabinose [cytosol]
   Genes: CP033092_2_1279 or CP033092_2_135 or CP033092_2_1689 or CP033092_2_1996 or CP033092_2_1997 or CP033092_2_1998 or CP033092_2_2396 or CP033092_2_3457 or CP033092_2_3958 or CP033092_2_3959 or CP033092_2_3961 or CP033092_2_4171 or CP033092_2_4542

311. L-arabinose transport via proton symport
   L-Arabinose [extracellular space] + H+ [extracellular space] <-> H+ [cytosol] + L-Arabinose [cytosol]
   Genes: CP033092_2_1519 or CP033092_2_1580 or CP033092_2_1581 or CP033092_2_1669 or CP033092_2_1804 or CP033092_2_182 or CP033092_2_2288 or CP033092_2_2313 or CP033092_2_2325 or CP033092_2_242 or CP033092_2_3240 or CP033092_2_3404 or CP033092_2_4148 or CP033092_2_4317 or CP033092_2_4537 or CP033092_2_855 or CP033092_2_937

312. L-arabinose transport via proton antiport (periplasm)
   L-Arabinose [cytosol] + H+ [extracellular space] -> H+ [cytosol] + L-Arabinose [extracellular space]
   Genes: CP033092_2_1519 or CP033092_2_1580 or CP033092_2_1581 or CP033092_2_1669 or CP033092_2_1804 or CP033092_2_182 or CP033092_2_2288 or CP033092_2_2313 or CP033092_2_2325 or CP033092_2_242 or CP033092_2_3240 or CP033092_2_3404 or CP033092_2_4148 or CP033092_2_4317 or CP033092_2_4537 or CP033092_2_855 or CP033092_2_937

313. nickel transport via ABC system, EC 3.6.3.24, 7.2.2.i
   H2O [cytosol] + ATP [cytosol] + Ni2+ [extracellular space] -> Phosphate [cytosol] + H+ [cytosol] + ADP [cytosol] + Ni2+ [cytosol]
   Genes: CP033091_2_24 or CP033092_2_1658 or CP033092_2_1659 or CP033092_2_237 or CP033092_2_246 or CP033092_2_2945 or CP033092_2_3314 or CP033092_2_3351 or CP033092_2_3352 or CP033092_2_3947

314. Nickle (Ni+2) ABC transporter (periplasm)
   H2O [cytosol] + ATP [cytosol] + Ni2+ [cytosol] -> Phosphate [cytosol] + H+ [cytosol] + ADP [cytosol] + Ni2+ [extracellular space]
   Genes: CP033091_2_24 or CP033092_2_1658 or CP033092_2_1659 or CP033092_2_237 or CP033092_2_246 or CP033092_2_2945 or CP033092_2_3314 or CP033092_2_3351 or CP033092_2_3352 or CP033092_2_3947

315. nickle (Ni+2) transport out via proton antiport (periplasm)
   Ni2+ [cytosol] + 2 H+ [extracellular space] <-> 2 H+ [cytosol] + Ni2+ [extracellular space]
   Genes: CP033092_2_1404 or CP033092_2_1682 or CP033092_2_1731 or CP033092_2_1732 or CP033092_2_3259

316. spermidine transport via ABC system, EC 3.6.3.31
   H2O [cytosol] + ATP [cytosol] + Spermidine [extracellular space] -> Phosphate [cytosol] + H+ [cytosol] + ADP [cytosol] + Spermidine [cytosol]
   Genes: CP033092_2_2396 or CP033092_2_2397 or CP033092_2_2463 or CP033092_2_271 or CP033092_2_2757 or CP033092_2_2758 or CP033092_2_2759 or CP033092_2_2760 or CP033092_2_3007 or CP033092_2_3008 or CP033092_2_4246
   MetaNetX MNXR104494

317. spermidine transport in via proton antiport
   Spermidine [cytosol] + H+ [extracellular space] -> H+ [cytosol] + Spermidine [extracellular space]
   Genes: CP033092_2_2284 or CP033092_2_2285
   MetaNetX MNXR104497

318. Transport of spermidine, extracellular
   Spermidine [extracellular space] + H+ [extracellular space] -> H+ [cytosol] + Spermidine [cytosol]
   Genes: CP033092_2_2284 or CP033092_2_2285

319. nonpolar-amino-acid-transporting ATPase, EC 3.6.3.22
   H2O [cytosol] + ATP [cytosol] + L-Isoleucine [extracellular space] -> Phosphate [cytosol] + H+ [cytosol] + ADP [cytosol] + L-Isoleucine [cytosol]
   Genes: CP033092_2_261 or CP033092_2_263 or CP033092_2_264 or CP033092_2_265 or CP033092_2_266 or CP033092_2_267
   MetaNetX MNXR100821

320. L-isoleucine transport in via sodium symport
   L-Isoleucine [extracellular space] + Na+ [extracellular space] <-> L-Isoleucine [cytosol] + Na+ [cytosol]
   Genes: CP033092_2_1682 or CP033092_2_3258 or CP033092_2_3399
   MetaNetX MNXR100823

321. Branched chain amino acid:H+ symporter (Isoleucine)
   L-Isoleucine [extracellular space] + H+ [extracellular space] <-> H+ [cytosol] + L-Isoleucine [cytosol]
   Genes: CP033092_2_1682 or CP033092_2_3258 or CP033092_2_3399

322. L-isoleucine transport in via proton antiport (vacuolar)
   L-Isoleucine [cytosol] + H+ [extracellular space] -> H+ [cytosol] + L-Isoleucine [extracellular space]
   Genes: CP033092_2_1682 or CP033092_2_3258 or CP033092_2_3399
   MetaNetX MNXR100825

323. nonpolar-amino-acid-transporting ATPase, EC 3.6.3.22
   H2O [cytosol] + ATP [cytosol] + L-Methionine [extracellular space] -> Phosphate [cytosol] + H+ [cytosol] + ADP [cytosol] + L-Methionine [cytosol]
   Genes: CP033092_2_3569 or CP033092_2_3570 or CP033092_2_3571 or CP033092_2_38
   MetaNetX MNXR101489

324. L-methionine transport out via proton antiport
   L-Methionine [cytosol] + H+ [extracellular space] -> H+ [cytosol] + L-Methionine [extracellular space]
   Genes: CP033092_2_1119 or CP033092_2_1120 or CP033092_2_1682 or CP033092_2_3258 or CP033092_2_4049
   MetaNetX MNXR101491

325. L-methionine reversible transport via proton symport
   H+ [extracellular space] + L-Methionine [extracellular space] <-> H+ [cytosol] + L-Methionine [cytosol]
   Genes: CP033092_2_1119 or CP033092_2_1120 or CP033092_2_1682 or CP033092_2_3258 or CP033092_2_4049

326. ATP phosphohydrolase (polar-amino-acid-importing), EC 3.6.3.21
   H2O [cytosol] + ATP [cytosol] + L-Cysteine [extracellular space] -> Phosphate [cytosol] + H+ [cytosol] + ADP [cytosol] + L-Cysteine [cytosol]
   Genes: CP033091_2_11 or CP033091_2_12 or CP033092_2_1535 or CP033092_2_1983 or CP033092_2_2969 or CP033092_2_2970 or CP033092_2_2983 or CP033092_2_2984 or CP033092_2_3052 or CP033092_2_3188 or CP033092_2_446
   MetaNetX MNXR97025

327. L-cysteine export via ABC system (cytoplasm to periplasm)
   H2O [cytosol] + ATP [cytosol] + L-Cysteine [cytosol] -> Phosphate [cytosol] + H+ [cytosol] + ADP [cytosol] + L-Cysteine [extracellular space]
   Genes: CP033091_2_11 or CP033091_2_12 or CP033092_2_1535 or CP033092_2_1983 or CP033092_2_2969 or CP033092_2_2970 or CP033092_2_2983 or CP033092_2_2984 or CP033092_2_3052 or CP033092_2_3188 or CP033092_2_446
   MetaNetX MNXR97026

328. L-cysteine reversible transport via proton symport
   H+ [extracellular space] + L-Cysteine [extracellular space] <-> H+ [cytosol] + L-Cysteine [cytosol]
   Genes: CP033092_2_1116 or CP033092_2_1117 or CP033092_2_1248 or CP033092_2_1344 or CP033092_2_1389 or CP033092_2_1427 or CP033092_2_1428 or CP033092_2_1655 or CP033092_2_1805 or CP033092_2_1806 or CP033092_2_192 or CP033092_2_2314 or CP033092_2_2488 or CP033092_2_3258 or CP033092_2_3339 or CP033092_2_3398 or CP033092_2_3660 or CP033092_2_3976 or CP033092_2_4506 or CP033092_2_452
   MetaNetX MNXR97027

329. L-asparagine transport in via proton symport
   H+ [extracellular space] + L-Asparagine [extracellular space] <-> H+ [cytosol] + L-Asparagine [cytosol]
   Genes: CP033092_2_1140 or CP033092_2_1682 or CP033092_2_2314 or CP033092_2_2385 or CP033092_2_3258 or CP033092_2_3398 or CP033092_2_3660 or CP033092_2_3762 or CP033092_2_3976 or CP033092_2_4052 or CP033092_2_4136 or CP033092_2_4506
   MetaNetX MNXR96066

330. L-asparagine transport in via proton antiport (vacuolar)
   L-Asparagine [cytosol] + H+ [extracellular space] -> H+ [cytosol] + L-Asparagine [extracellular space]
   Genes: CP033092_2_1140 or CP033092_2_1682 or CP033092_2_2314 or CP033092_2_2385 or CP033092_2_3258 or CP033092_2_3398 or CP033092_2_3660 or CP033092_2_3762 or CP033092_2_3976 or CP033092_2_4052 or CP033092_2_4136 or CP033092_2_4506

331. L-asparagine transport via ABC system (periplasm), EC 3.6.3.21
   H2O [cytosol] + ATP [cytosol] + L-Asparagine [extracellular space] -> Phosphate [cytosol] + H+ [cytosol] + ADP [cytosol] + L-Asparagine [cytosol]
   Genes: CP033092_2_1535 or CP033092_2_1983 or CP033092_2_3052 or CP033092_2_3185 or CP033092_2_3186 or CP033092_2_3188 or CP033092_2_446 or CP033092_2_449

332. calcium efflux  via ABC system, EC 3.6.3.-, 3.6.3.8, 7.2.2.h
   H2O [cytosol] + ATP [cytosol] + Ca2+ [cytosol] -> Phosphate [cytosol] + H+ [cytosol] + ADP [cytosol] + Ca2+ [extracellular space]
   Genes: CP033092_2_2015 or CP033092_2_3523 or CP033092_2_3947
   MetaNetX MNXR96435

333. calcium transport in/out via proton antiporter, EC 2.A.19.-.-
   2 H+ [extracellular space] + Ca2+ [cytosol] <-> 2 H+ [cytosol] + Ca2+ [extracellular space]
   Genes: CP033092_2_2621 or CP033092_2_3750

334. calcium transport via ABC system, EC 3.6.3.-
   H2O [cytosol] + ATP [cytosol] + Ca2+ [extracellular space] -> Phosphate [cytosol] + H+ [cytosol] + ADP [cytosol] + Ca2+ [cytosol]
   Genes: CP033092_2_2015 or CP033092_2_3523 or CP033092_2_3947
   MetaNetX MNXR96434

335. calcium / sodium antiporter (1:1)
   3 Na+ [extracellular space] + Ca2+ [cytosol] -> 3 Na+ [cytosol] + Ca2+ [extracellular space]
   Genes: CP033092_2_2621 or CP033092_2_3750

336. Cadmium-translocating P-type ATPase, EC 3.6.3.3, 3.6.3.46, 3.A.3.-.-
   H2O [cytosol] + ATP [cytosol] + Cd2+ [cytosol] -> Phosphate [cytosol] + H+ [cytosol] + ADP [cytosol] + Cd2+ [extracellular space]
   Genes: CP033092_2_246 or CP033092_2_3314 or CP033092_2_3947

337. cadmium (Cd+2) transport out via proton antiport (periplasm)
   H+ [extracellular space] + Cd2+ [cytosol] <-> H+ [cytosol] + Cd2+ [extracellular space]
   Genes: CP033092_2_1344 or CP033092_2_1805 or CP033092_2_1806 or CP033092_2_2488 or CP033092_2_3259 or CP033092_2_452 or CP033092_2_659

338. cadmium transport in via ABC system
   H2O [cytosol] + ATP [cytosol] + Cd2+ [extracellular space] -> Phosphate [cytosol] + H+ [cytosol] + ADP [cytosol] + Cd2+ [cytosol]
   Genes: CP033092_2_246 or CP033092_2_3314 or CP033092_2_3947

339. Copper-transporting ATPase, EC 3.6.3.-, 3.6.3.4, 3.A.3.-.-
   H2O [cytosol] + ATP [cytosol] + Cu2+ [cytosol] -> Phosphate [cytosol] + H+ [cytosol] + ADP [cytosol] + Cu2+ [extracellular space]
   Genes: CP033092_2_3314
   MetaNetX MNXR96950

340. copper transport out via proton antiport
   H+ [extracellular space] + Cu2+ [cytosol] <-> H+ [cytosol] + Cu2+ [extracellular space]
   Genes: CP033092_2_1344 or CP033092_2_1682 or CP033092_2_1805 or CP033092_2_1806 or CP033092_2_2488 or CP033092_2_3259 or CP033092_2_3260 or CP033092_2_3261

341. Copper transport via ABC system
   H2O [cytosol] + ATP [cytosol] + Cu2+ [extracellular space] -> Phosphate [cytosol] + H+ [cytosol] + ADP [cytosol] + Cu2+ [cytosol]
   Genes: CP033092_2_3314

342. nitrite transport in via proton symport, reversible
   H+ [extracellular space] + Nitrite [extracellular space] <-> H+ [cytosol] + Nitrite [cytosol]
   Genes: CP033092_2_2370 or CP033092_2_2613

343. nitrite transport out via proton antiport
   Nitrite [cytosol] + H+ [extracellular space] -> H+ [cytosol] + Nitrite [extracellular space]
   Genes: CP033092_2_2370 or CP033092_2_2613
   MetaNetX MNXR101985

344. Lactose transport via proton aniport (periplasm)
   LACT [cytosol] + H+ [extracellular space] -> H+ [cytosol] + LACT [extracellular space]
   Genes: CP033092_2_3442

345. Lactose transport via proton symport (periplasm)
   H+ [extracellular space] + LACT [extracellular space] <-> H+ [cytosol] + LACT [cytosol]
   Genes: CP033092_2_3442

346. methylene tetrahydrofolate reductase (bifurcating)
   2 NAD + 5-Methyltetrahydrofolate + 2 Reducedferredoxin <-> 2 NADH + 5-10-Methylenetetrahydrofolate + 2 Oxidizedferredoxin  (cytosol)

347. carbon-monoxide,water:ferredoxin oxidoreductase, EC 1.2.7.4
   H2O + 2 Oxidizedferredoxin + CO <-> 3 H+ + CO2 + 2 Reducedferredoxin  (cytosol)
   KEGG R07157; MetaNetX MNXR110856